Model Exported from COBRA Toolbox (emilpaulitz/PCM): Water-water cycle (part 3 of 36)
Organism: an organism or community that the file does not name
859 reactions and 61 genes.

74. photosystem II (PSII_h_EXP_12), EC 1.10.3.9
   2 H2O, water [chloroplast] + 4 H+, proton [chloroplast] + 4 Photon [chloroplast] + 2 Plastoquinone-9 [chloroplast] + 0.00585607 prot_G00178 [chloroplast] + 0.00847227 prot_G00239 [chloroplast] + 0.0043989 prot_G00309 [chloroplast] + 0.00851752 prot_G00338 [chloroplast] + 0.00354605 prot_G00453 [chloroplast] + 0.00411388 prot_G00557 [chloroplast] + 0.00334461 prot_G00950 [chloroplast] + 0.00721216 prot_G01160 [chloroplast] + 0.0106338 prot_G01351 [chloroplast] + 0.0230915 prot_G01582 [chloroplast] + 0.0033811 prot_G01624 [chloroplast] + 0.0118793 prot_G01639 [chloroplast] + 0.0170967 prot_G01663 [chloroplast] + 0.0144323 prot_P56761 [chloroplast] + 0.00342562 prot_P56779 [chloroplast] + 0.00150243 prot_P56781 [chloroplast] + 0.0025454 prot_P56782 [chloroplast] + 0.00239724 prot_P56790 [chloroplast] + 0.00163125 prot_P60129 [chloroplast] + 0.00139477 prot_P61839 [chloroplast] + 0.00161446 prot_P62095 [chloroplast] + 0.00152104 prot_P62100 [chloroplast] + 0.00138054 prot_P62109 [chloroplast] + 0.00172321 prot_P62113 [chloroplast] -> O2, oxygen [chloroplast] + 4 H+, proton [thylakoidLumen] + 2 Plastoquinol-9 [chloroplast]
   Genes: ATZin9_CG10440 and ATZin9_CG10800 and ATZin9_CG10860 and ATZin9_CG11200 and AtCg00070 and AtCg00080 and AtCg00220 and AtCg00270 and AtCg00300 and AtCg00550 and AtCg00560 and AtCg00570 and AtCg00580 and AtCg00690 and AtCg00700 and ATZin9_1G15510 and ATZin9_1G42340 and ATZin9_1G59980 and ATZin9_1G70640 and ATZin9_2G15290 and ATZin9_2G30920 and ATZin9_3G30300 and ATZin9_4G28790 and ATZin9_5G64690

75. photosystem II (PSII_h_EXP_120), EC 1.10.3.9
   2 H2O, water [chloroplast] + 4 H+, proton [chloroplast] + 4 Photon [chloroplast] + 2 Plastoquinone-9 [chloroplast] + 0.00585607 prot_G00178 [chloroplast] + 0.00847227 prot_G00239 [chloroplast] + 0.0043989 prot_G00309 [chloroplast] + 0.00851752 prot_G00338 [chloroplast] + 0.00354605 prot_G00453 [chloroplast] + 0.00411388 prot_G00557 [chloroplast] + 0.00334461 prot_G00950 [chloroplast] + 0.00721216 prot_G01160 [chloroplast] + 0.0106338 prot_G01351 [chloroplast] + 0.0118793 prot_G01598 [chloroplast] + 0.0033811 prot_G01624 [chloroplast] + 0.0170967 prot_G01652 [chloroplast] + 0.0254697 prot_G01688 [chloroplast] + 0.0144323 prot_P56761 [chloroplast] + 0.00342562 prot_P56779 [chloroplast] + 0.00150243 prot_P56781 [chloroplast] + 0.0025454 prot_P56782 [chloroplast] + 0.00239724 prot_P56790 [chloroplast] + 0.00163125 prot_P60129 [chloroplast] + 0.00139477 prot_P61839 [chloroplast] + 0.00161446 prot_P62095 [chloroplast] + 0.00152104 prot_P62100 [chloroplast] + 0.00138054 prot_P62109 [chloroplast] + 0.00172321 prot_P62113 [chloroplast] -> O2, oxygen [chloroplast] + 4 H+, proton [thylakoidLumen] + 2 Plastoquinol-9 [chloroplast]
   Genes: ATZin9_CG10140 and ATZin9_CG10200 and ATZin9_CG10800 and ATZin9_CG10930 and AtCg00070 and AtCg00080 and AtCg00220 and AtCg00270 and AtCg00300 and AtCg00550 and AtCg00560 and AtCg00570 and AtCg00580 and AtCg00690 and AtCg00700 and ATZin9_1G15510 and ATZin9_1G42340 and ATZin9_1G59980 and ATZin9_1G70640 and ATZin9_2G15290 and ATZin9_2G30920 and ATZin9_3G30300 and ATZin9_4G28790 and ATZin9_5G64690

76. photosystem II (PSII_h_EXP_121), EC 1.10.3.9
   2 H2O, water [chloroplast] + 4 H+, proton [chloroplast] + 4 Photon [chloroplast] + 2 Plastoquinone-9 [chloroplast] + 0.00585607 prot_G00178 [chloroplast] + 0.00847227 prot_G00239 [chloroplast] + 0.0043989 prot_G00309 [chloroplast] + 0.00851752 prot_G00338 [chloroplast] + 0.00354605 prot_G00453 [chloroplast] + 0.00411388 prot_G00557 [chloroplast] + 0.00334461 prot_G00950 [chloroplast] + 0.00721216 prot_G01160 [chloroplast] + 0.0106338 prot_G01351 [chloroplast] + 0.0118793 prot_G01598 [chloroplast] + 0.0033811 prot_G01681 [chloroplast] + 0.0170967 prot_G01684 [chloroplast] + 0.0254697 prot_G01688 [chloroplast] + 0.0144323 prot_P56761 [chloroplast] + 0.00342562 prot_P56779 [chloroplast] + 0.00150243 prot_P56781 [chloroplast] + 0.0025454 prot_P56782 [chloroplast] + 0.00239724 prot_P56790 [chloroplast] + 0.00163125 prot_P60129 [chloroplast] + 0.00139477 prot_P61839 [chloroplast] + 0.00161446 prot_P62095 [chloroplast] + 0.00152104 prot_P62100 [chloroplast] + 0.00138054 prot_P62109 [chloroplast] + 0.00172321 prot_P62113 [chloroplast] -> O2, oxygen [chloroplast] + 4 H+, proton [thylakoidLumen] + 2 Plastoquinol-9 [chloroplast]
   Genes: ATZin9_CG10140 and ATZin9_CG10200 and ATZin9_CG10790 and ATZin9_CG10940 and AtCg00070 and AtCg00080 and AtCg00220 and AtCg00270 and AtCg00300 and AtCg00550 and AtCg00560 and AtCg00570 and AtCg00580 and AtCg00690 and AtCg00700 and ATZin9_1G15510 and ATZin9_1G42340 and ATZin9_1G59980 and ATZin9_1G70640 and ATZin9_2G15290 and ATZin9_2G30920 and ATZin9_3G30300 and ATZin9_4G28790 and ATZin9_5G64690

77. photosystem II (PSII_h_EXP_122), EC 1.10.3.9
   2 H2O, water [chloroplast] + 4 H+, proton [chloroplast] + 4 Photon [chloroplast] + 2 Plastoquinone-9 [chloroplast] + 0.00585607 prot_G00178 [chloroplast] + 0.00847227 prot_G00239 [chloroplast] + 0.0043989 prot_G00309 [chloroplast] + 0.00851752 prot_G00338 [chloroplast] + 0.00354605 prot_G00453 [chloroplast] + 0.00411388 prot_G00557 [chloroplast] + 0.00334461 prot_G00950 [chloroplast] + 0.00721216 prot_G01160 [chloroplast] + 0.0106338 prot_G01351 [chloroplast] + 0.0230915 prot_G01582 [chloroplast] + 0.0033811 prot_G01624 [chloroplast] + 0.0118793 prot_G01653 [chloroplast] + 0.0170967 prot_G01684 [chloroplast] + 0.0144323 prot_P56761 [chloroplast] + 0.00342562 prot_P56779 [chloroplast] + 0.00150243 prot_P56781 [chloroplast] + 0.0025454 prot_P56782 [chloroplast] + 0.00239724 prot_P56790 [chloroplast] + 0.00163125 prot_P60129 [chloroplast] + 0.00139477 prot_P61839 [chloroplast] + 0.00161446 prot_P62095 [chloroplast] + 0.00152104 prot_P62100 [chloroplast] + 0.00138054 prot_P62109 [chloroplast] + 0.00172321 prot_P62113 [chloroplast] -> O2, oxygen [chloroplast] + 4 H+, proton [thylakoidLumen] + 2 Plastoquinol-9 [chloroplast]
   Genes: ATZin9_CG10040 and ATZin9_CG10440 and ATZin9_CG10790 and ATZin9_CG10800 and AtCg00070 and AtCg00080 and AtCg00220 and AtCg00270 and AtCg00300 and AtCg00550 and AtCg00560 and AtCg00570 and AtCg00580 and AtCg00690 and AtCg00700 and ATZin9_1G15510 and ATZin9_1G42340 and ATZin9_1G59980 and ATZin9_1G70640 and ATZin9_2G15290 and ATZin9_2G30920 and ATZin9_3G30300 and ATZin9_4G28790 and ATZin9_5G64690

78. photosystem II (PSII_h_EXP_123), EC 1.10.3.9
   2 H2O, water [chloroplast] + 4 H+, proton [chloroplast] + 4 Photon [chloroplast] + 2 Plastoquinone-9 [chloroplast] + 0.00585607 prot_G00178 [chloroplast] + 0.00847227 prot_G00239 [chloroplast] + 0.0043989 prot_G00309 [chloroplast] + 0.00851752 prot_G00338 [chloroplast] + 0.00354605 prot_G00453 [chloroplast] + 0.00411388 prot_G00557 [chloroplast] + 0.00334461 prot_G00950 [chloroplast] + 0.00721216 prot_G01160 [chloroplast] + 0.0106338 prot_G01351 [chloroplast] + 0.0230915 prot_G01582 [chloroplast] + 0.0118793 prot_G01598 [chloroplast] + 0.0170967 prot_G01652 [chloroplast] + 0.0033811 prot_G01680 [chloroplast] + 0.0144323 prot_P56761 [chloroplast] + 0.00342562 prot_P56779 [chloroplast] + 0.00150243 prot_P56781 [chloroplast] + 0.0025454 prot_P56782 [chloroplast] + 0.00239724 prot_P56790 [chloroplast] + 0.00163125 prot_P60129 [chloroplast] + 0.00139477 prot_P61839 [chloroplast] + 0.00161446 prot_P62095 [chloroplast] + 0.00152104 prot_P62100 [chloroplast] + 0.00138054 prot_P62109 [chloroplast] + 0.00172321 prot_P62113 [chloroplast] -> O2, oxygen [chloroplast] + 4 H+, proton [thylakoidLumen] + 2 Plastoquinol-9 [chloroplast]
   Genes: ATZin9_CG10140 and ATZin9_CG10440 and ATZin9_CG10550 and ATZin9_CG10930 and AtCg00070 and AtCg00080 and AtCg00220 and AtCg00270 and AtCg00300 and AtCg00550 and AtCg00560 and AtCg00570 and AtCg00580 and AtCg00690 and AtCg00700 and ATZin9_1G15510 and ATZin9_1G42340 and ATZin9_1G59980 and ATZin9_1G70640 and ATZin9_2G15290 and ATZin9_2G30920 and ATZin9_3G30300 and ATZin9_4G28790 and ATZin9_5G64690

79. photosystem II (PSII_h_EXP_124), EC 1.10.3.9
   2 H2O, water [chloroplast] + 4 H+, proton [chloroplast] + 4 Photon [chloroplast] + 2 Plastoquinone-9 [chloroplast] + 0.00585607 prot_G00178 [chloroplast] + 0.00847227 prot_G00239 [chloroplast] + 0.0043989 prot_G00309 [chloroplast] + 0.00851752 prot_G00338 [chloroplast] + 0.00354605 prot_G00453 [chloroplast] + 0.00411388 prot_G00557 [chloroplast] + 0.00334461 prot_G00950 [chloroplast] + 0.00721216 prot_G01160 [chloroplast] + 0.0106338 prot_G01351 [chloroplast] + 0.0170967 prot_G01575 [chloroplast] + 0.0230915 prot_G01582 [chloroplast] + 0.0118793 prot_G01598 [chloroplast] + 0.0033811 prot_G01681 [chloroplast] + 0.0144323 prot_P56761 [chloroplast] + 0.00342562 prot_P56779 [chloroplast] + 0.00150243 prot_P56781 [chloroplast] + 0.0025454 prot_P56782 [chloroplast] + 0.00239724 prot_P56790 [chloroplast] + 0.00163125 prot_P60129 [chloroplast] + 0.00139477 prot_P61839 [chloroplast] + 0.00161446 prot_P62095 [chloroplast] + 0.00152104 prot_P62100 [chloroplast] + 0.00138054 prot_P62109 [chloroplast] + 0.00172321 prot_P62113 [chloroplast] -> O2, oxygen [chloroplast] + 4 H+, proton [thylakoidLumen] + 2 Plastoquinol-9 [chloroplast]
   Genes: ATZin9_CG10140 and ATZin9_CG10440 and ATZin9_CG10540 and ATZin9_CG10940 and AtCg00070 and AtCg00080 and AtCg00220 and AtCg00270 and AtCg00300 and AtCg00550 and AtCg00560 and AtCg00570 and AtCg00580 and AtCg00690 and AtCg00700 and ATZin9_1G15510 and ATZin9_1G42340 and ATZin9_1G59980 and ATZin9_1G70640 and ATZin9_2G15290 and ATZin9_2G30920 and ATZin9_3G30300 and ATZin9_4G28790 and ATZin9_5G64690

80. photosystem II (PSII_h_EXP_125), EC 1.10.3.9
   2 H2O, water [chloroplast] + 4 H+, proton [chloroplast] + 4 Photon [chloroplast] + 2 Plastoquinone-9 [chloroplast] + 0.00585607 prot_G00178 [chloroplast] + 0.00847227 prot_G00239 [chloroplast] + 0.0043989 prot_G00309 [chloroplast] + 0.00851752 prot_G00338 [chloroplast] + 0.00354605 prot_G00453 [chloroplast] + 0.00411388 prot_G00557 [chloroplast] + 0.00334461 prot_G00950 [chloroplast] + 0.00721216 prot_G01160 [chloroplast] + 0.0106338 prot_G01351 [chloroplast] + 0.0118793 prot_G01639 [chloroplast] + 0.0033811 prot_G01668 [chloroplast] + 0.0254697 prot_G01688 [chloroplast] + 0.0170967 prot_G01689 [chloroplast] + 0.0144323 prot_P56761 [chloroplast] + 0.00342562 prot_P56779 [chloroplast] + 0.00150243 prot_P56781 [chloroplast] + 0.0025454 prot_P56782 [chloroplast] + 0.00239724 prot_P56790 [chloroplast] + 0.00163125 prot_P60129 [chloroplast] + 0.00139477 prot_P61839 [chloroplast] + 0.00161446 prot_P62095 [chloroplast] + 0.00152104 prot_P62100 [chloroplast] + 0.00138054 prot_P62109 [chloroplast] + 0.00172321 prot_P62113 [chloroplast] -> O2, oxygen [chloroplast] + 4 H+, proton [thylakoidLumen] + 2 Plastoquinol-9 [chloroplast]
   Genes: ATZin9_CG10200 and ATZin9_CG10320 and ATZin9_CG10330 and ATZin9_CG11200 and AtCg00070 and AtCg00080 and AtCg00220 and AtCg00270 and AtCg00300 and AtCg00550 and AtCg00560 and AtCg00570 and AtCg00580 and AtCg00690 and AtCg00700 and ATZin9_1G15510 and ATZin9_1G42340 and ATZin9_1G59980 and ATZin9_1G70640 and ATZin9_2G15290 and ATZin9_2G30920 and ATZin9_3G30300 and ATZin9_4G28790 and ATZin9_5G64690

81. photosystem II (PSII_h_EXP_126), EC 1.10.3.9
   2 H2O, water [chloroplast] + 4 H+, proton [chloroplast] + 4 Photon [chloroplast] + 2 Plastoquinone-9 [chloroplast] + 0.00585607 prot_G00178 [chloroplast] + 0.00847227 prot_G00239 [chloroplast] + 0.0043989 prot_G00309 [chloroplast] + 0.00851752 prot_G00338 [chloroplast] + 0.00354605 prot_G00453 [chloroplast] + 0.00411388 prot_G00557 [chloroplast] + 0.00334461 prot_G00950 [chloroplast] + 0.00721216 prot_G01160 [chloroplast] + 0.0106338 prot_G01351 [chloroplast] + 0.0033811 prot_G01628 [chloroplast] + 0.0170967 prot_G01652 [chloroplast] + 0.0118793 prot_G01653 [chloroplast] + 0.0254697 prot_G01688 [chloroplast] + 0.0144323 prot_P56761 [chloroplast] + 0.00342562 prot_P56779 [chloroplast] + 0.00150243 prot_P56781 [chloroplast] + 0.0025454 prot_P56782 [chloroplast] + 0.00239724 prot_P56790 [chloroplast] + 0.00163125 prot_P60129 [chloroplast] + 0.00139477 prot_P61839 [chloroplast] + 0.00161446 prot_P62095 [chloroplast] + 0.00152104 prot_P62100 [chloroplast] + 0.00138054 prot_P62109 [chloroplast] + 0.00172321 prot_P62113 [chloroplast] -> O2, oxygen [chloroplast] + 4 H+, proton [thylakoidLumen] + 2 Plastoquinol-9 [chloroplast]
   Genes: ATZin9_CG10040 and ATZin9_CG10200 and ATZin9_CG10870 and ATZin9_CG10930 and AtCg00070 and AtCg00080 and AtCg00220 and AtCg00270 and AtCg00300 and AtCg00550 and AtCg00560 and AtCg00570 and AtCg00580 and AtCg00690 and AtCg00700 and ATZin9_1G15510 and ATZin9_1G42340 and ATZin9_1G59980 and ATZin9_1G70640 and ATZin9_2G15290 and ATZin9_2G30920 and ATZin9_3G30300 and ATZin9_4G28790 and ATZin9_5G64690

82. photosystem II (PSII_h_EXP_127), EC 1.10.3.9
   2 H2O, water [chloroplast] + 4 H+, proton [chloroplast] + 4 Photon [chloroplast] + 2 Plastoquinone-9 [chloroplast] + 0.00585607 prot_G00178 [chloroplast] + 0.00847227 prot_G00239 [chloroplast] + 0.0043989 prot_G00309 [chloroplast] + 0.00851752 prot_G00338 [chloroplast] + 0.00354605 prot_G00453 [chloroplast] + 0.00411388 prot_G00557 [chloroplast] + 0.00334461 prot_G00950 [chloroplast] + 0.00721216 prot_G01160 [chloroplast] + 0.0106338 prot_G01351 [chloroplast] + 0.0118793 prot_G01653 [chloroplast] + 0.0170967 prot_G01663 [chloroplast] + 0.0033811 prot_G01681 [chloroplast] + 0.0254697 prot_G01688 [chloroplast] + 0.0144323 prot_P56761 [chloroplast] + 0.00342562 prot_P56779 [chloroplast] + 0.00150243 prot_P56781 [chloroplast] + 0.0025454 prot_P56782 [chloroplast] + 0.00239724 prot_P56790 [chloroplast] + 0.00163125 prot_P60129 [chloroplast] + 0.00139477 prot_P61839 [chloroplast] + 0.00161446 prot_P62095 [chloroplast] + 0.00152104 prot_P62100 [chloroplast] + 0.00138054 prot_P62109 [chloroplast] + 0.00172321 prot_P62113 [chloroplast] -> O2, oxygen [chloroplast] + 4 H+, proton [thylakoidLumen] + 2 Plastoquinol-9 [chloroplast]
   Genes: ATZin9_CG10040 and ATZin9_CG10200 and ATZin9_CG10860 and ATZin9_CG10940 and AtCg00070 and AtCg00080 and AtCg00220 and AtCg00270 and AtCg00300 and AtCg00550 and AtCg00560 and AtCg00570 and AtCg00580 and AtCg00690 and AtCg00700 and ATZin9_1G15510 and ATZin9_1G42340 and ATZin9_1G59980 and ATZin9_1G70640 and ATZin9_2G15290 and ATZin9_2G30920 and ATZin9_3G30300 and ATZin9_4G28790 and ATZin9_5G64690

83. photosystem II (PSII_h_EXP_128), EC 1.10.3.9
   2 H2O, water [chloroplast] + 4 H+, proton [chloroplast] + 4 Photon [chloroplast] + 2 Plastoquinone-9 [chloroplast] + 0.00585607 prot_G00178 [chloroplast] + 0.00847227 prot_G00239 [chloroplast] + 0.0043989 prot_G00309 [chloroplast] + 0.00851752 prot_G00338 [chloroplast] + 0.00354605 prot_G00453 [chloroplast] + 0.00411388 prot_G00557 [chloroplast] + 0.00334461 prot_G00950 [chloroplast] + 0.00721216 prot_G01160 [chloroplast] + 0.0106338 prot_G01351 [chloroplast] + 0.0118793 prot_G01598 [chloroplast] + 0.0033811 prot_G01624 [chloroplast] + 0.0170967 prot_G01663 [chloroplast] + 0.0254697 prot_G01688 [chloroplast] + 0.0144323 prot_P56761 [chloroplast] + 0.00342562 prot_P56779 [chloroplast] + 0.00150243 prot_P56781 [chloroplast] + 0.0025454 prot_P56782 [chloroplast] + 0.00239724 prot_P56790 [chloroplast] + 0.00163125 prot_P60129 [chloroplast] + 0.00139477 prot_P61839 [chloroplast] + 0.00161446 prot_P62095 [chloroplast] + 0.00152104 prot_P62100 [chloroplast] + 0.00138054 prot_P62109 [chloroplast] + 0.00172321 prot_P62113 [chloroplast] -> O2, oxygen [chloroplast] + 4 H+, proton [thylakoidLumen] + 2 Plastoquinol-9 [chloroplast]
   Genes: ATZin9_CG10140 and ATZin9_CG10200 and ATZin9_CG10800 and ATZin9_CG10860 and AtCg00070 and AtCg00080 and AtCg00220 and AtCg00270 and AtCg00300 and AtCg00550 and AtCg00560 and AtCg00570 and AtCg00580 and AtCg00690 and AtCg00700 and ATZin9_1G15510 and ATZin9_1G42340 and ATZin9_1G59980 and ATZin9_1G70640 and ATZin9_2G15290 and ATZin9_2G30920 and ATZin9_3G30300 and ATZin9_4G28790 and ATZin9_5G64690

84. photosystem II (PSII_h_EXP_129), EC 1.10.3.9
   2 H2O, water [chloroplast] + 4 H+, proton [chloroplast] + 4 Photon [chloroplast] + 2 Plastoquinone-9 [chloroplast] + 0.00585607 prot_G00178 [chloroplast] + 0.00847227 prot_G00239 [chloroplast] + 0.0043989 prot_G00309 [chloroplast] + 0.00851752 prot_G00338 [chloroplast] + 0.00354605 prot_G00453 [chloroplast] + 0.00411388 prot_G00557 [chloroplast] + 0.00334461 prot_G00950 [chloroplast] + 0.00721216 prot_G01160 [chloroplast] + 0.0106338 prot_G01351 [chloroplast] + 0.0118793 prot_G01598 [chloroplast] + 0.0033811 prot_G01628 [chloroplast] + 0.0170967 prot_G01684 [chloroplast] + 0.0254697 prot_G01688 [chloroplast] + 0.0144323 prot_P56761 [chloroplast] + 0.00342562 prot_P56779 [chloroplast] + 0.00150243 prot_P56781 [chloroplast] + 0.0025454 prot_P56782 [chloroplast] + 0.00239724 prot_P56790 [chloroplast] + 0.00163125 prot_P60129 [chloroplast] + 0.00139477 prot_P61839 [chloroplast] + 0.00161446 prot_P62095 [chloroplast] + 0.00152104 prot_P62100 [chloroplast] + 0.00138054 prot_P62109 [chloroplast] + 0.00172321 prot_P62113 [chloroplast] -> O2, oxygen [chloroplast] + 4 H+, proton [thylakoidLumen] + 2 Plastoquinol-9 [chloroplast]
   Genes: ATZin9_CG10140 and ATZin9_CG10200 and ATZin9_CG10790 and ATZin9_CG10870 and AtCg00070 and AtCg00080 and AtCg00220 and AtCg00270 and AtCg00300 and AtCg00550 and AtCg00560 and AtCg00570 and AtCg00580 and AtCg00690 and AtCg00700 and ATZin9_1G15510 and ATZin9_1G42340 and ATZin9_1G59980 and ATZin9_1G70640 and ATZin9_2G15290 and ATZin9_2G30920 and ATZin9_3G30300 and ATZin9_4G28790 and ATZin9_5G64690

85. photosystem II (PSII_h_EXP_13), EC 1.10.3.9
   2 H2O, water [chloroplast] + 4 H+, proton [chloroplast] + 4 Photon [chloroplast] + 2 Plastoquinone-9 [chloroplast] + 0.00585607 prot_G00178 [chloroplast] + 0.00847227 prot_G00239 [chloroplast] + 0.0043989 prot_G00309 [chloroplast] + 0.00851752 prot_G00338 [chloroplast] + 0.00354605 prot_G00453 [chloroplast] + 0.00411388 prot_G00557 [chloroplast] + 0.00334461 prot_G00950 [chloroplast] + 0.00721216 prot_G01160 [chloroplast] + 0.0106338 prot_G01351 [chloroplast] + 0.0230915 prot_G01582 [chloroplast] + 0.0033811 prot_G01628 [chloroplast] + 0.0118793 prot_G01639 [chloroplast] + 0.0170967 prot_G01684 [chloroplast] + 0.0144323 prot_P56761 [chloroplast] + 0.00342562 prot_P56779 [chloroplast] + 0.00150243 prot_P56781 [chloroplast] + 0.0025454 prot_P56782 [chloroplast] + 0.00239724 prot_P56790 [chloroplast] + 0.00163125 prot_P60129 [chloroplast] + 0.00139477 prot_P61839 [chloroplast] + 0.00161446 prot_P62095 [chloroplast] + 0.00152104 prot_P62100 [chloroplast] + 0.00138054 prot_P62109 [chloroplast] + 0.00172321 prot_P62113 [chloroplast] -> O2, oxygen [chloroplast] + 4 H+, proton [thylakoidLumen] + 2 Plastoquinol-9 [chloroplast]
   Genes: ATZin9_CG10440 and ATZin9_CG10790 and ATZin9_CG10870 and ATZin9_CG11200 and AtCg00070 and AtCg00080 and AtCg00220 and AtCg00270 and AtCg00300 and AtCg00550 and AtCg00560 and AtCg00570 and AtCg00580 and AtCg00690 and AtCg00700 and ATZin9_1G15510 and ATZin9_1G42340 and ATZin9_1G59980 and ATZin9_1G70640 and ATZin9_2G15290 and ATZin9_2G30920 and ATZin9_3G30300 and ATZin9_4G28790 and ATZin9_5G64690

86. photosystem II (PSII_h_EXP_130), EC 1.10.3.9
   2 H2O, water [chloroplast] + 4 H+, proton [chloroplast] + 4 Photon [chloroplast] + 2 Plastoquinone-9 [chloroplast] + 0.00585607 prot_G00178 [chloroplast] + 0.00847227 prot_G00239 [chloroplast] + 0.0043989 prot_G00309 [chloroplast] + 0.00851752 prot_G00338 [chloroplast] + 0.00354605 prot_G00453 [chloroplast] + 0.00411388 prot_G00557 [chloroplast] + 0.00334461 prot_G00950 [chloroplast] + 0.00721216 prot_G01160 [chloroplast] + 0.0106338 prot_G01351 [chloroplast] + 0.0118793 prot_G01629 [chloroplast] + 0.0033811 prot_G01668 [chloroplast] + 0.0254697 prot_G01688 [chloroplast] + 0.0170967 prot_G01689 [chloroplast] + 0.0144323 prot_P56761 [chloroplast] + 0.00342562 prot_P56779 [chloroplast] + 0.00150243 prot_P56781 [chloroplast] + 0.0025454 prot_P56782 [chloroplast] + 0.00239724 prot_P56790 [chloroplast] + 0.00163125 prot_P60129 [chloroplast] + 0.00139477 prot_P61839 [chloroplast] + 0.00161446 prot_P62095 [chloroplast] + 0.00152104 prot_P62100 [chloroplast] + 0.00138054 prot_P62109 [chloroplast] + 0.00172321 prot_P62113 [chloroplast] -> O2, oxygen [chloroplast] + 4 H+, proton [thylakoidLumen] + 2 Plastoquinol-9 [chloroplast]
   Genes: ATZin9_CG10200 and ATZin9_CG10320 and ATZin9_CG10330 and ATZin9_CG11140 and AtCg00070 and AtCg00080 and AtCg00220 and AtCg00270 and AtCg00300 and AtCg00550 and AtCg00560 and AtCg00570 and AtCg00580 and AtCg00690 and AtCg00700 and ATZin9_1G15510 and ATZin9_1G42340 and ATZin9_1G59980 and ATZin9_1G70640 and ATZin9_2G15290 and ATZin9_2G30920 and ATZin9_3G30300 and ATZin9_4G28790 and ATZin9_5G64690

87. photosystem II (PSII_h_EXP_131), EC 1.10.3.9
   2 H2O, water [chloroplast] + 4 H+, proton [chloroplast] + 4 Photon [chloroplast] + 2 Plastoquinone-9 [chloroplast] + 0.00585607 prot_G00178 [chloroplast] + 0.00847227 prot_G00239 [chloroplast] + 0.0043989 prot_G00309 [chloroplast] + 0.00851752 prot_G00338 [chloroplast] + 0.00354605 prot_G00453 [chloroplast] + 0.00411388 prot_G00557 [chloroplast] + 0.00334461 prot_G00950 [chloroplast] + 0.00721216 prot_G01160 [chloroplast] + 0.0106338 prot_G01351 [chloroplast] + 0.0230915 prot_G01582 [chloroplast] + 0.0118793 prot_G01598 [chloroplast] + 0.0170967 prot_G01663 [chloroplast] + 0.0033811 prot_G01680 [chloroplast] + 0.0144323 prot_P56761 [chloroplast] + 0.00342562 prot_P56779 [chloroplast] + 0.00150243 prot_P56781 [chloroplast] + 0.0025454 prot_P56782 [chloroplast] + 0.00239724 prot_P56790 [chloroplast] + 0.00163125 prot_P60129 [chloroplast] + 0.00139477 prot_P61839 [chloroplast] + 0.00161446 prot_P62095 [chloroplast] + 0.00152104 prot_P62100 [chloroplast] + 0.00138054 prot_P62109 [chloroplast] + 0.00172321 prot_P62113 [chloroplast] -> O2, oxygen [chloroplast] + 4 H+, proton [thylakoidLumen] + 2 Plastoquinol-9 [chloroplast]
   Genes: ATZin9_CG10140 and ATZin9_CG10440 and ATZin9_CG10550 and ATZin9_CG10860 and AtCg00070 and AtCg00080 and AtCg00220 and AtCg00270 and AtCg00300 and AtCg00550 and AtCg00560 and AtCg00570 and AtCg00580 and AtCg00690 and AtCg00700 and ATZin9_1G15510 and ATZin9_1G42340 and ATZin9_1G59980 and ATZin9_1G70640 and ATZin9_2G15290 and ATZin9_2G30920 and ATZin9_3G30300 and ATZin9_4G28790 and ATZin9_5G64690

88. photosystem II (PSII_h_EXP_132), EC 1.10.3.9
   2 H2O, water [chloroplast] + 4 H+, proton [chloroplast] + 4 Photon [chloroplast] + 2 Plastoquinone-9 [chloroplast] + 0.00585607 prot_G00178 [chloroplast] + 0.00847227 prot_G00239 [chloroplast] + 0.0043989 prot_G00309 [chloroplast] + 0.00851752 prot_G00338 [chloroplast] + 0.00354605 prot_G00453 [chloroplast] + 0.00411388 prot_G00557 [chloroplast] + 0.00334461 prot_G00950 [chloroplast] + 0.00721216 prot_G01160 [chloroplast] + 0.0106338 prot_G01351 [chloroplast] + 0.0170967 prot_G01575 [chloroplast] + 0.0230915 prot_G01582 [chloroplast] + 0.0118793 prot_G01598 [chloroplast] + 0.0033811 prot_G01628 [chloroplast] + 0.0144323 prot_P56761 [chloroplast] + 0.00342562 prot_P56779 [chloroplast] + 0.00150243 prot_P56781 [chloroplast] + 0.0025454 prot_P56782 [chloroplast] + 0.00239724 prot_P56790 [chloroplast] + 0.00163125 prot_P60129 [chloroplast] + 0.00139477 prot_P61839 [chloroplast] + 0.00161446 prot_P62095 [chloroplast] + 0.00152104 prot_P62100 [chloroplast] + 0.00138054 prot_P62109 [chloroplast] + 0.00172321 prot_P62113 [chloroplast] -> O2, oxygen [chloroplast] + 4 H+, proton [thylakoidLumen] + 2 Plastoquinol-9 [chloroplast]
   Genes: ATZin9_CG10140 and ATZin9_CG10440 and ATZin9_CG10540 and ATZin9_CG10870 and AtCg00070 and AtCg00080 and AtCg00220 and AtCg00270 and AtCg00300 and AtCg00550 and AtCg00560 and AtCg00570 and AtCg00580 and AtCg00690 and AtCg00700 and ATZin9_1G15510 and ATZin9_1G42340 and ATZin9_1G59980 and ATZin9_1G70640 and ATZin9_2G15290 and ATZin9_2G30920 and ATZin9_3G30300 and ATZin9_4G28790 and ATZin9_5G64690

89. photosystem II (PSII_h_EXP_133), EC 1.10.3.9
   2 H2O, water [chloroplast] + 4 H+, proton [chloroplast] + 4 Photon [chloroplast] + 2 Plastoquinone-9 [chloroplast] + 0.00585607 prot_G00178 [chloroplast] + 0.00847227 prot_G00239 [chloroplast] + 0.0043989 prot_G00309 [chloroplast] + 0.00851752 prot_G00338 [chloroplast] + 0.00354605 prot_G00453 [chloroplast] + 0.00411388 prot_G00557 [chloroplast] + 0.00334461 prot_G00950 [chloroplast] + 0.00721216 prot_G01160 [chloroplast] + 0.0106338 prot_G01351 [chloroplast] + 0.0033811 prot_G01628 [chloroplast] + 0.0118793 prot_G01653 [chloroplast] + 0.0170967 prot_G01663 [chloroplast] + 0.0254697 prot_G01688 [chloroplast] + 0.0144323 prot_P56761 [chloroplast] + 0.00342562 prot_P56779 [chloroplast] + 0.00150243 prot_P56781 [chloroplast] + 0.0025454 prot_P56782 [chloroplast] + 0.00239724 prot_P56790 [chloroplast] + 0.00163125 prot_P60129 [chloroplast] + 0.00139477 prot_P61839 [chloroplast] + 0.00161446 prot_P62095 [chloroplast] + 0.00152104 prot_P62100 [chloroplast] + 0.00138054 prot_P62109 [chloroplast] + 0.00172321 prot_P62113 [chloroplast] -> O2, oxygen [chloroplast] + 4 H+, proton [thylakoidLumen] + 2 Plastoquinol-9 [chloroplast]
   Genes: ATZin9_CG10040 and ATZin9_CG10200 and ATZin9_CG10860 and ATZin9_CG10870 and AtCg00070 and AtCg00080 and AtCg00220 and AtCg00270 and AtCg00300 and AtCg00550 and AtCg00560 and AtCg00570 and AtCg00580 and AtCg00690 and AtCg00700 and ATZin9_1G15510 and ATZin9_1G42340 and ATZin9_1G59980 and ATZin9_1G70640 and ATZin9_2G15290 and ATZin9_2G30920 and ATZin9_3G30300 and ATZin9_4G28790 and ATZin9_5G64690

90. photosystem II (PSII_h_EXP_134), EC 1.10.3.9
   2 H2O, water [chloroplast] + 4 H+, proton [chloroplast] + 4 Photon [chloroplast] + 2 Plastoquinone-9 [chloroplast] + 0.00585607 prot_G00178 [chloroplast] + 0.00847227 prot_G00239 [chloroplast] + 0.0043989 prot_G00309 [chloroplast] + 0.00851752 prot_G00338 [chloroplast] + 0.00354605 prot_G00453 [chloroplast] + 0.00411388 prot_G00557 [chloroplast] + 0.00334461 prot_G00950 [chloroplast] + 0.00721216 prot_G01160 [chloroplast] + 0.0106338 prot_G01351 [chloroplast] + 0.0033811 prot_G01624 [chloroplast] + 0.0170967 prot_G01652 [chloroplast] + 0.0118793 prot_G01653 [chloroplast] + 0.0254697 prot_G01688 [chloroplast] + 0.0144323 prot_P56761 [chloroplast] + 0.00342562 prot_P56779 [chloroplast] + 0.00150243 prot_P56781 [chloroplast] + 0.0025454 prot_P56782 [chloroplast] + 0.00239724 prot_P56790 [chloroplast] + 0.00163125 prot_P60129 [chloroplast] + 0.00139477 prot_P61839 [chloroplast] + 0.00161446 prot_P62095 [chloroplast] + 0.00152104 prot_P62100 [chloroplast] + 0.00138054 prot_P62109 [chloroplast] + 0.00172321 prot_P62113 [chloroplast] -> O2, oxygen [chloroplast] + 4 H+, proton [thylakoidLumen] + 2 Plastoquinol-9 [chloroplast]
   Genes: ATZin9_CG10040 and ATZin9_CG10200 and ATZin9_CG10800 and ATZin9_CG10930 and AtCg00070 and AtCg00080 and AtCg00220 and AtCg00270 and AtCg00300 and AtCg00550 and AtCg00560 and AtCg00570 and AtCg00580 and AtCg00690 and AtCg00700 and ATZin9_1G15510 and ATZin9_1G42340 and ATZin9_1G59980 and ATZin9_1G70640 and ATZin9_2G15290 and ATZin9_2G30920 and ATZin9_3G30300 and ATZin9_4G28790 and ATZin9_5G64690

91. photosystem II (PSII_h_EXP_135), EC 1.10.3.9
   2 H2O, water [chloroplast] + 4 H+, proton [chloroplast] + 4 Photon [chloroplast] + 2 Plastoquinone-9 [chloroplast] + 0.00585607 prot_G00178 [chloroplast] + 0.00847227 prot_G00239 [chloroplast] + 0.0043989 prot_G00309 [chloroplast] + 0.00851752 prot_G00338 [chloroplast] + 0.00354605 prot_G00453 [chloroplast] + 0.00411388 prot_G00557 [chloroplast] + 0.00334461 prot_G00950 [chloroplast] + 0.00721216 prot_G01160 [chloroplast] + 0.0106338 prot_G01351 [chloroplast] + 0.0118793 prot_G01653 [chloroplast] + 0.0033811 prot_G01681 [chloroplast] + 0.0170967 prot_G01684 [chloroplast] + 0.0254697 prot_G01688 [chloroplast] + 0.0144323 prot_P56761 [chloroplast] + 0.00342562 prot_P56779 [chloroplast] + 0.00150243 prot_P56781 [chloroplast] + 0.0025454 prot_P56782 [chloroplast] + 0.00239724 prot_P56790 [chloroplast] + 0.00163125 prot_P60129 [chloroplast] + 0.00139477 prot_P61839 [chloroplast] + 0.00161446 prot_P62095 [chloroplast] + 0.00152104 prot_P62100 [chloroplast] + 0.00138054 prot_P62109 [chloroplast] + 0.00172321 prot_P62113 [chloroplast] -> O2, oxygen [chloroplast] + 4 H+, proton [thylakoidLumen] + 2 Plastoquinol-9 [chloroplast]
   Genes: ATZin9_CG10040 and ATZin9_CG10200 and ATZin9_CG10790 and ATZin9_CG10940 and AtCg00070 and AtCg00080 and AtCg00220 and AtCg00270 and AtCg00300 and AtCg00550 and AtCg00560 and AtCg00570 and AtCg00580 and AtCg00690 and AtCg00700 and ATZin9_1G15510 and ATZin9_1G42340 and ATZin9_1G59980 and ATZin9_1G70640 and ATZin9_2G15290 and ATZin9_2G30920 and ATZin9_3G30300 and ATZin9_4G28790 and ATZin9_5G64690

92. photosystem II (PSII_h_EXP_136), EC 1.10.3.9
   2 H2O, water [chloroplast] + 4 H+, proton [chloroplast] + 4 Photon [chloroplast] + 2 Plastoquinone-9 [chloroplast] + 0.00585607 prot_G00178 [chloroplast] + 0.00847227 prot_G00239 [chloroplast] + 0.0043989 prot_G00309 [chloroplast] + 0.00851752 prot_G00338 [chloroplast] + 0.00354605 prot_G00453 [chloroplast] + 0.00411388 prot_G00557 [chloroplast] + 0.00334461 prot_G00950 [chloroplast] + 0.00721216 prot_G01160 [chloroplast] + 0.0106338 prot_G01351 [chloroplast] + 0.0230915 prot_G01582 [chloroplast] + 0.0170967 prot_G01652 [chloroplast] + 0.0118793 prot_G01653 [chloroplast] + 0.0033811 prot_G01680 [chloroplast] + 0.0144323 prot_P56761 [chloroplast] + 0.00342562 prot_P56779 [chloroplast] + 0.00150243 prot_P56781 [chloroplast] + 0.0025454 prot_P56782 [chloroplast] + 0.00239724 prot_P56790 [chloroplast] + 0.00163125 prot_P60129 [chloroplast] + 0.00139477 prot_P61839 [chloroplast] + 0.00161446 prot_P62095 [chloroplast] + 0.00152104 prot_P62100 [chloroplast] + 0.00138054 prot_P62109 [chloroplast] + 0.00172321 prot_P62113 [chloroplast] -> O2, oxygen [chloroplast] + 4 H+, proton [thylakoidLumen] + 2 Plastoquinol-9 [chloroplast]
   Genes: ATZin9_CG10040 and ATZin9_CG10440 and ATZin9_CG10550 and ATZin9_CG10930 and AtCg00070 and AtCg00080 and AtCg00220 and AtCg00270 and AtCg00300 and AtCg00550 and AtCg00560 and AtCg00570 and AtCg00580 and AtCg00690 and AtCg00700 and ATZin9_1G15510 and ATZin9_1G42340 and ATZin9_1G59980 and ATZin9_1G70640 and ATZin9_2G15290 and ATZin9_2G30920 and ATZin9_3G30300 and ATZin9_4G28790 and ATZin9_5G64690

93. photosystem II (PSII_h_EXP_137), EC 1.10.3.9
   2 H2O, water [chloroplast] + 4 H+, proton [chloroplast] + 4 Photon [chloroplast] + 2 Plastoquinone-9 [chloroplast] + 0.00585607 prot_G00178 [chloroplast] + 0.00847227 prot_G00239 [chloroplast] + 0.0043989 prot_G00309 [chloroplast] + 0.00851752 prot_G00338 [chloroplast] + 0.00354605 prot_G00453 [chloroplast] + 0.00411388 prot_G00557 [chloroplast] + 0.00334461 prot_G00950 [chloroplast] + 0.00721216 prot_G01160 [chloroplast] + 0.0106338 prot_G01351 [chloroplast] + 0.0170967 prot_G01575 [chloroplast] + 0.0230915 prot_G01582 [chloroplast] + 0.0118793 prot_G01653 [chloroplast] + 0.0033811 prot_G01681 [chloroplast] + 0.0144323 prot_P56761 [chloroplast] + 0.00342562 prot_P56779 [chloroplast] + 0.00150243 prot_P56781 [chloroplast] + 0.0025454 prot_P56782 [chloroplast] + 0.00239724 prot_P56790 [chloroplast] + 0.00163125 prot_P60129 [chloroplast] + 0.00139477 prot_P61839 [chloroplast] + 0.00161446 prot_P62095 [chloroplast] + 0.00152104 prot_P62100 [chloroplast] + 0.00138054 prot_P62109 [chloroplast] + 0.00172321 prot_P62113 [chloroplast] -> O2, oxygen [chloroplast] + 4 H+, proton [thylakoidLumen] + 2 Plastoquinol-9 [chloroplast]
   Genes: ATZin9_CG10040 and ATZin9_CG10440 and ATZin9_CG10540 and ATZin9_CG10940 and AtCg00070 and AtCg00080 and AtCg00220 and AtCg00270 and AtCg00300 and AtCg00550 and AtCg00560 and AtCg00570 and AtCg00580 and AtCg00690 and AtCg00700 and ATZin9_1G15510 and ATZin9_1G42340 and ATZin9_1G59980 and ATZin9_1G70640 and ATZin9_2G15290 and ATZin9_2G30920 and ATZin9_3G30300 and ATZin9_4G28790 and ATZin9_5G64690

94. photosystem II (PSII_h_EXP_138), EC 1.10.3.9
   2 H2O, water [chloroplast] + 4 H+, proton [chloroplast] + 4 Photon [chloroplast] + 2 Plastoquinone-9 [chloroplast] + 0.00585607 prot_G00178 [chloroplast] + 0.00847227 prot_G00239 [chloroplast] + 0.0043989 prot_G00309 [chloroplast] + 0.00851752 prot_G00338 [chloroplast] + 0.00354605 prot_G00453 [chloroplast] + 0.00411388 prot_G00557 [chloroplast] + 0.00334461 prot_G00950 [chloroplast] + 0.00721216 prot_G01160 [chloroplast] + 0.0106338 prot_G01351 [chloroplast] + 0.0118793 prot_G01598 [chloroplast] + 0.0033811 prot_G01624 [chloroplast] + 0.0170967 prot_G01684 [chloroplast] + 0.0254697 prot_G01688 [chloroplast] + 0.0144323 prot_P56761 [chloroplast] + 0.00342562 prot_P56779 [chloroplast] + 0.00150243 prot_P56781 [chloroplast] + 0.0025454 prot_P56782 [chloroplast] + 0.00239724 prot_P56790 [chloroplast] + 0.00163125 prot_P60129 [chloroplast] + 0.00139477 prot_P61839 [chloroplast] + 0.00161446 prot_P62095 [chloroplast] + 0.00152104 prot_P62100 [chloroplast] + 0.00138054 prot_P62109 [chloroplast] + 0.00172321 prot_P62113 [chloroplast] -> O2, oxygen [chloroplast] + 4 H+, proton [thylakoidLumen] + 2 Plastoquinol-9 [chloroplast]
   Genes: ATZin9_CG10140 and ATZin9_CG10200 and ATZin9_CG10790 and ATZin9_CG10800 and AtCg00070 and AtCg00080 and AtCg00220 and AtCg00270 and AtCg00300 and AtCg00550 and AtCg00560 and AtCg00570 and AtCg00580 and AtCg00690 and AtCg00700 and ATZin9_1G15510 and ATZin9_1G42340 and ATZin9_1G59980 and ATZin9_1G70640 and ATZin9_2G15290 and ATZin9_2G30920 and ATZin9_3G30300 and ATZin9_4G28790 and ATZin9_5G64690

95. photosystem II (PSII_h_EXP_139), EC 1.10.3.9
   2 H2O, water [chloroplast] + 4 H+, proton [chloroplast] + 4 Photon [chloroplast] + 2 Plastoquinone-9 [chloroplast] + 0.00585607 prot_G00178 [chloroplast] + 0.00847227 prot_G00239 [chloroplast] + 0.0043989 prot_G00309 [chloroplast] + 0.00851752 prot_G00338 [chloroplast] + 0.00354605 prot_G00453 [chloroplast] + 0.00411388 prot_G00557 [chloroplast] + 0.00334461 prot_G00950 [chloroplast] + 0.00721216 prot_G01160 [chloroplast] + 0.0106338 prot_G01351 [chloroplast] + 0.0230915 prot_G01582 [chloroplast] + 0.0118793 prot_G01598 [chloroplast] + 0.0033811 prot_G01680 [chloroplast] + 0.0170967 prot_G01684 [chloroplast] + 0.0144323 prot_P56761 [chloroplast] + 0.00342562 prot_P56779 [chloroplast] + 0.00150243 prot_P56781 [chloroplast] + 0.0025454 prot_P56782 [chloroplast] + 0.00239724 prot_P56790 [chloroplast] + 0.00163125 prot_P60129 [chloroplast] + 0.00139477 prot_P61839 [chloroplast] + 0.00161446 prot_P62095 [chloroplast] + 0.00152104 prot_P62100 [chloroplast] + 0.00138054 prot_P62109 [chloroplast] + 0.00172321 prot_P62113 [chloroplast] -> O2, oxygen [chloroplast] + 4 H+, proton [thylakoidLumen] + 2 Plastoquinol-9 [chloroplast]
   Genes: ATZin9_CG10140 and ATZin9_CG10440 and ATZin9_CG10550 and ATZin9_CG10790 and AtCg00070 and AtCg00080 and AtCg00220 and AtCg00270 and AtCg00300 and AtCg00550 and AtCg00560 and AtCg00570 and AtCg00580 and AtCg00690 and AtCg00700 and ATZin9_1G15510 and ATZin9_1G42340 and ATZin9_1G59980 and ATZin9_1G70640 and ATZin9_2G15290 and ATZin9_2G30920 and ATZin9_3G30300 and ATZin9_4G28790 and ATZin9_5G64690

96. photosystem II (PSII_h_EXP_14), EC 1.10.3.9
   2 H2O, water [chloroplast] + 4 H+, proton [chloroplast] + 4 Photon [chloroplast] + 2 Plastoquinone-9 [chloroplast] + 0.00585607 prot_G00178 [chloroplast] + 0.00847227 prot_G00239 [chloroplast] + 0.0043989 prot_G00309 [chloroplast] + 0.00851752 prot_G00338 [chloroplast] + 0.00354605 prot_G00453 [chloroplast] + 0.00411388 prot_G00557 [chloroplast] + 0.00334461 prot_G00950 [chloroplast] + 0.00721216 prot_G01160 [chloroplast] + 0.0106338 prot_G01351 [chloroplast] + 0.0118793 prot_G01639 [chloroplast] + 0.0170967 prot_G01652 [chloroplast] + 0.0033811 prot_G01681 [chloroplast] + 0.0254697 prot_G01688 [chloroplast] + 0.0144323 prot_P56761 [chloroplast] + 0.00342562 prot_P56779 [chloroplast] + 0.00150243 prot_P56781 [chloroplast] + 0.0025454 prot_P56782 [chloroplast] + 0.00239724 prot_P56790 [chloroplast] + 0.00163125 prot_P60129 [chloroplast] + 0.00139477 prot_P61839 [chloroplast] + 0.00161446 prot_P62095 [chloroplast] + 0.00152104 prot_P62100 [chloroplast] + 0.00138054 prot_P62109 [chloroplast] + 0.00172321 prot_P62113 [chloroplast] -> O2, oxygen [chloroplast] + 4 H+, proton [thylakoidLumen] + 2 Plastoquinol-9 [chloroplast]
   Genes: ATZin9_CG10200 and ATZin9_CG10930 and ATZin9_CG10940 and ATZin9_CG11200 and AtCg00070 and AtCg00080 and AtCg00220 and AtCg00270 and AtCg00300 and AtCg00550 and AtCg00560 and AtCg00570 and AtCg00580 and AtCg00690 and AtCg00700 and ATZin9_1G15510 and ATZin9_1G42340 and ATZin9_1G59980 and ATZin9_1G70640 and ATZin9_2G15290 and ATZin9_2G30920 and ATZin9_3G30300 and ATZin9_4G28790 and ATZin9_5G64690